Organism: Mus musculus
Category: Metabolite Pathway / Metabolic
Propagated by homology from PW025521

Summary:
A triglyceride (TG, triacylglycerol, TAG, or triacylglyceride) is an ester derived from glycerol and three fatty acids. Triglycerides are the main constituents of body fat in humans and other animals, as well as vegetable fat. They are also present in the blood to enable the bidirectional transference of adipose fat and blood glucose from the liver, and are a major component of human skin oils. (Wikipedia) De novo biosynthesis of triglycerides is also known as the phosphatidic acid pathway, and it is mainly associated with the liver and adipose tissue. All membrane-localized enzymes are coloured dark green in the image. First, dihydroxyacetone phosphate (or glycerone phosphate) from glycolysis is used by the cytosolic enzyme glycerol-3-phosphate dehydrogenase [NAD(+)] to synthesize sn-glycerol 3-phosphate. Second, the mitochondrial outer membrane enzyme glycerol-3-phosphate acyltransferase esterifies an acyl-group to the sn-1 position of sn-glycerol 3-phosphate to form 1-acyl-sn-glycerol 3-phosphate (lysophosphatidic acid or LPA). The next three steps are localized to the endoplasmic reticulum membrane. The enzyme 1-acyl-sn-glycerol-3-phosphate acyltransferase converts LPA into phosphatidic acid (1,2-diacyl-sn-glycerol 3-phosphate) by esterifying an acyl-group to the sn-2 position of the glycerol backbone. Next, magnesium-dependent phosphatidate phosphatase catalyzes the conversion of phosphatidic acid into diacylglycerol. Last, the enzyme diacylglycerol O-acyltransferase synthesizes triacylglycerol from diacylglycerol and a fatty acyl-CoA.

Reactions among these elements:
1. Dihydroxyacetone phosphate + NADH => Glycerol 3-phosphate + NAD; catalysed by Glycerol-3-phosphate dehydrogenase [NAD(+)], cytoplasmic (Gpd1)
2. γ-Linolenoyl-CoA + Glycerol 3-phosphate => Coenzyme A + LysoPA(18:3(6Z,9Z,12Z)/0:0); catalysed by Glycerol-3-phosphate acyltransferase (Gpam)
3. LysoPA(18:3(6Z,9Z,12Z)/0:0) + Osbondoyl-CoA => Coenzyme A + PA(18:3(6Z,9Z,12Z)/22:5(4Z,7Z,10Z,13Z,16Z)); catalysed by 1-Acyl-sn-glycerol-3-phosphate acyltransferase (Agpat2)
4. PA(18:3(6Z,9Z,12Z)/22:5(4Z,7Z,10Z,13Z,16Z)) + Water => DG(18:3(6Z,9Z,12Z)/22:5(4Z,7Z,10Z,13Z,16Z)/0:0) + Phosphate; catalysed by Phosphatidate phosphatase (Lpin1)
5. DG(18:3(6Z,9Z,12Z)/22:5(4Z,7Z,10Z,13Z,16Z)/0:0) + Docosadienoyl-CoA => TG(18:3(6Z,9Z,12Z)/22:5(4Z,7Z,10Z,13Z,16Z)/22:2(13Z,16Z)) + Coenzyme A; catalysed by Diacylglycerol O-acyltransferase

Proteins:
Glycerol-3-phosphate dehydrogenase [NAD(+)], cytoplasmic (Gpd1, P13707); Glycerol-3-phosphate dehydrogenase [NAD(+)], cytoplasmic (Gpd1, Q5DTS5); Glycerol-3-phosphate acyltransferase; 1-acyl-sn-glycerol-3-phosphate acyltransferase

Genes in the diagram:
Gpam, Agpat1, Lpin1, Dgat1

Metabolites:
Coenzyme A; DG(18:3(6Z,9Z,12Z)/22:5(4Z,7Z,10Z,13Z,16Z)/0:0); Dihydroxyacetone phosphate; Docosadienoyl-CoA; Glycerol 3-phosphate; Hydrogen Ion; LysoPA(18:3(6Z,9Z,12Z)/0:0); NAD; NADH; Osbondoyl-CoA; PA(18:3(6Z,9Z,12Z)/22:5(4Z,7Z,10Z,13Z,16Z)); Phosphate; TG(18:3(6Z,9Z,12Z)/22:5(4Z,7Z,10Z,13Z,16Z)/22:2(13Z,16Z)); Water; γ-Linolenoyl-CoA

References:
PMID 3027100, PMID 3755721, PMID 3015943, PMID 1721057, PMID 16682971, PMID 16141072, PMID 9299423, PMID 14656967, PMID 15367102, PMID 11792863, PMID 11138012, PMID 9789033

Pathway: De Novo Triacylglycerol Biosynthesis TG(18:3(6Z,9Z,12Z)/22:5(4Z,7Z,10Z,13Z,16Z)/22:2(13Z,16Z)) (SMP0137816, PW139484)